A KEGG organism pathway
Organism: Streptococcus thermophilus CNRZ1066 (Prokaryotes > Bacteria > Bacilli > Streptococcus)
Projected from a reference pathway through KEGG orthologs, so not all of it need apply to this organism.

Reactions:
  L-Selenocysteine => L-Alanine + Hydrogen selenide. L-Selenocysteine + Reduced acceptor <=> Hydrogen selenide + L-Alanine + Acceptor (R03599, EC 4.4.1.16). Catalysed by cysteine desulfurase / selenocysteine lyase: nifS1 (str0166).
  L-Selenocysteine => L-Selenocystathionine. O-Phosphorylhomoserine + L-Selenocysteine <=> L-Selenocystathionine + Orthophosphate (R04944, EC 2.5.1.48). Catalysed by cystathionine gamma-synthase: metB1 (str0352).
  L-Selenocystathionine => Selenohomocysteine. L-Selenocystathionine + H2O <=> Selenohomocysteine + Ammonia + Pyruvate (R04941, EC 4.4.1.13). Catalysed by cysteine-S-conjugate beta-lyase: metB2 (str0847); cysteine-S-conjugate beta-lyase: str0353.
  Selenohomocysteine => L-Selenomethionine. Selenohomocysteine + 5-Methyltetrahydropteroyltri-L-glutamate <=> L-Selenomethionine + Tetrahydropteroyltri-L-glutamate (R09365, EC 2.1.1.14). Catalysed by 5-methyltetrahydropteroyltriglutamate--homocysteine methyltransferase: metE (str0785).
  L-Selenomethionine => Selenomethionyl-tRNA(Met). ATP + L-Selenomethionine + tRNA(Met) <=> AMP + Diphosphate + Selenomethionyl-tRNA(Met) (R04773, EC 6.1.1.10). Catalysed by methionyl-tRNA synthetase: metS (str0451).
  L-Selenocysteine => L-Selenocystathionine. O-Succinyl-L-homoserine + L-Selenocysteine <=> L-Selenocystathionine + Succinate (R04946, EC 2.5.1.48). Catalysed by cystathionine gamma-synthase: metB1.
  Selenite => Hydrogen selenide. Hydrogen selenide + 3 NADP+ + 3 H2O <=> Selenite + 3 NADPH + 5 H+ (R03596, EC 1.8.1.9). Catalysed by thioredoxin reductase (NADPH): trxB1 (str1650).
  Methylselenic acid => Methaneselenol. 2 NADPH + 2 H+ + Methylselenic acid <=> 2 NADP+ + 2 H2O + Methaneselenol (R09372, EC 1.8.1.9). Catalysed by thioredoxin reductase (NADPH): trxB1.

Name of this pathway: Selenocompound metabolism - Streptococcus thermophilus CNRZ1066
KEGG pathway stc00450
Class: Metabolism > Metabolism of other amino acids
